# Phospholipid Biosynthesis CL(14:1(9Z)/15:1(9Z)/15:1(11Z)/28:0) (PW760183)

Organism: Escherichia coli
Category: Metabolic

## Summary
Phospholipids are membrane components in E. coli. The major phospholipids of E. coli are phosphatidylethanolamine, phosphatidylglycerol and cardiolipin. All phospholipids contain sn-glycerol-3-phosphate esterified with fatty acids at the sn-1 and sn-2 positions. The reaction starts from a glycerone phosphate (dihydroxyacetone phosphate) produced in glycolysis. The glycerone phosphate is transformed to a sn-glycerol 3-phosphate (glycerol 3 phosphate) by NADPH driven glycerol-3-phosphate dehydrogenase. Sn-glycerol 3-phosphate is transformed to a 1-acyl-sn-glycerol 3-phosphate(1-oleyl-2-lyso-phosphatidate , 1-palmitoylglycerol 3-phosphate , 1-stearoyl-sn-glycerol 3-phosphate). This can be achieve by a sn-glycerol-3-phosphate 1-0-acyltransferase that interacts either with a long-chain acyl-CoA or with an acyl-[acp]. The 1-acyl-sn-glycerol 3-phosphate is transformed into a 1,2-diacyl-sn-glycerol 3-phosphate through a 1-acylglycerol-3-phosphate O-acyltransferase. This compound is then converted into a CPD-diacylglycerol through a CTP (phosphatidate cytididyltransferase. CPD-diacylglycerol can be transformed either to a L-1-phosphatidylserine or a L-1-phosphatidylglycerol-phosphate through a phosphatidylserine synthase or a phosphatidylglycerophosphate synthase respectively. The L-1-phosphatidylserine transforms into L-1-phosphatidylethanolamine through a phosphatidylserine decarboxylase, o the other hand L-1-phosphatidylglycerol-phosphate gets transformed into a L-1-phosphatidyl-glycerol through a phosphatidylglycerophosphatase. These 2 products combines produce a cardiolipin and a ethanolamine. The L-1 phosphatidyl-glycerol can also interact with cardiolipin synthase resulting in a glycerol and a cardiolipin.

## Reactions among these elements
1. Dihydroxyacetone phosphate + Hydrogen Ion + NADPH => NADP + Glycerol 3-phosphate; catalysed by glycerol-3-phosphate dehydrogenase (aerobic) (gpsA)
2. CDP-DG(14:1(9Z)/15:1(9Z)) + Glycerol 3-phosphate => PGP(14:1(9Z)/15:1(9Z)) + Hydrogen Ion + Cytidine monophosphate; catalysed by CDP-diacylglycerol--glycerol-3-phosphate 3-phosphatidyltransferase

## Proteins
Glycerol-3-phosphate dehydrogenase [NAD(P)+] (gpsA, P0A6S7); Glycerol-3-phosphate acyltransferase (plsB, P0A7A7); 1-acyl-sn-glycerol-3-phosphate acyltransferase (plsC, P26647); Phosphatidate cytidylyltransferase (cdsA, P0ABG1); CDP-diacylglycerol--serine O-phosphatidyltransferase (pssA, P23830); Phosphatidylserine decarboxylase proenzyme (psd, P0A8K1); CDP-diacylglycerol--glycerol-3-phosphate 3-phosphatidyltransferase (pgsA, P0ABF8); Phosphatidylglycerophosphatase B (pgpB, P0A924); Phosphatidylglycerophosphatase A (pgpA, P18200); Cardiolipin synthase C (clsC, P75919)

## Metabolites
Carbon dioxide; CDP-DG(14:1(9Z)/15:1(9Z)); Coenzyme A; Cytidine monophosphate; Cytidine triphosphate; DG(14:1(9Z)/15:1(9Z)/0:0); Dihydroxyacetone phosphate; Ethanolamine; Glycerol 3-phosphate; Hydrogen Ion; L-Serine; LysoPA(14:1(9Z)/0:0); NADP; NADPH; PE(14:1(9Z)/15:1(9Z)); PG(14:1(9Z)/15:1(9Z)); PGP(14:1(9Z)/15:1(9Z)); Phosphate; PS(14:1(9Z)/15:1(9Z)); Pyrophosphate; Water

## References
PMID 26443744